One subsystem of Clostridium ljungdahlii DSM 13528 (matthiaskoenig/cy3sbml), a genome-scale metabolic model of Clostridium ljungdahlii DSM 13528: 5 reactions and 9 genes.

1. Nitrite transport in via proton symport, reversible
   H+ [extracellular space] + Nitrite [extracellular space] ⇌ H+ [cytosol] + Nitrite [cytosol]
   Genes: CLJU_RS11675

2. Nitrite Reductase (hydroxylamine forming)
   2 Ferredoxin (reduced form 4:2) + 5 H+ + Nitrite → 2 Ferredoxin (oxidized form 4:2) + H2O + Hydroxylamine  (cytosol)
   Genes: CLJU_RS11685 and CLJU_RS11680 and CLJU_RS11690

3. Hydroxylamine reductase, EC 1.7.1.10, 1.7.99.1
   2 H+ + Hydroxylamine + NADH → H2O + NAD+ + Ammonium  (cytosol)
   Genes: CLJU_RS13445 or CLJU_RS03805

4. Nitrate transport in via proton symport
   H+ [extracellular space] + Nitrate [extracellular space] → H+ [cytosol] + Nitrate [cytosol]
   Genes: CLJU_RS11675

5. Nitrate reductase (ferredoxin)
   Ferredoxin (reduced form 4:2) + 2 H+ + Nitrate → Ferredoxin (oxidized form 4:2) + H2O + Nitrite  (cytosol)
   Genes: CLJU_RS11665 and CLJU_RS11670 and CLJU_RS11660

Subsystem: Nitrate Reduction Pathway